Cardiolipin Biosynthesis CL(13:0/i-14:0/i-14:0/18:2(9Z,11Z)) (SMP0197595)

Organism: Homo sapiens
Category: Metabolite Pathway / Metabolic

Description:
Cardiolipin (CL) is an important component of the inner mitochondrial membrane where it constitutes about 20% of the total lipid composition. It is essential for the optimal function of numerous enzymes that are involved in mitochondrial energy metabolism (Wikipedia). Cardiolipin biosynthesis occurs mainly in the mitochondria, but there also exists an alternative synthesis route for CDP-diacylglycerol that takes place in the endoplasmic reticulum. This second route may supplement this pathway. All membrane-localized enzymes are coloured dark green in the image. First, dihydroxyacetone phosphate (or glycerone phosphate) from glycolysis is used by the cytosolic enzyme glycerol-3-phosphate dehydrogenase [NAD(+)] to synthesize sn-glycerol 3-phosphate. Second, the mitochondrial outer membrane enzyme glycerol-3-phosphate acyltransferase esterifies an acyl-group to the sn-1 position of sn-glycerol 3-phosphate to form 1-acyl-sn-glycerol 3-phosphate (lysophosphatidic acid or LPA). Third, the enzyme 1-acyl-sn-glycerol-3-phosphate acyltransferase converts LPA into phosphatidic acid (PA or 1,2-diacyl-sn-glycerol 3-phosphate) by esterifying an acyl-group to the sn-2 position of the glycerol backbone. PA is then transferred to the inner mitochondrial membrane to continue cardiolipin synthesis. Fourth, magnesium-dependent phosphatidate cytidylyltransferase catalyzes the conversion of PA into CDP-diacylglycerol. Fifth, CDP-diacylglycerol--glycerol-3-phosphate 3-phosphatidyltransferase synthesizes phosphatidylglycerophosphate (PGP). Sixth, phosphatidylglycerophosphatase and protein-tyrosine phosphatase dephosphorylates PGP to form phosphatidylglycerol (PG). Last, cardiolipin synthase catalyzes the synthesis of cardiolipin by transferring a phosphatidyl group from a second CDP-diacylglycerol to PG. It requires a divalent metal cation cofactor.

Reactions among these elements:
1. Dihydroxyacetone phosphate + NADH => Glycerol 3-phosphate + NAD; catalysed by Glycerol-3-phosphate dehydrogenase [NAD(+)], cytoplasmic (GPD1)

Proteins:
Glycerol-3-phosphate dehydrogenase [NAD(+)], cytoplasmic (GPD1, P21695); 1-Acyl-sn-glycerol-3-phosphate acyltransferase epsilon (AGPAT5, Q9NUQ2); Phosphatidate cytidylyltransferase 2 (CDS2, O95674); CDP-diacylglycerol--glycerol-3-phosphate 3-phosphatidyltransferase, mitochondrial (PGS1, Q32NB8); Phosphatidylglycerophosphatase and protein-tyrosine phosphatase 1 (PTPMT1, Q8WUK0); Cardiolipin synthase (CRLS1, Q9UJA2); Glycerol-3-phosphate acyltransferase

Genes in the diagram:
GPAM

Metabolites:
CDP-DG(i-14:0/18:2(9Z,11Z)); Coenzyme A; Cytidine monophosphate; Cytidine triphosphate; Dihydroxyacetone phosphate; Glycerol 3-phosphate; Hydrogen Ion; Isotetradecanoyl-CoA; NAD; NADH; PG(16:0/16:0); Phosphate; Pyrophosphate; Tridecanoyl-CoA; Water

References:
PMID 16678169, PMID 21173190, PMID 22409430, PMID 18238778, PMID 24549054, PMID 7772607, PMID 14702039, PMID 17974005